One subsystem of AGORA 1.03 Anaerococcus hydrogenalis DSM 7454, a genome-scale metabolic model of Anaerococcus hydrogenalis DSM 7454: 10 reactions and 8 genes.

reaction | equation | compartment | EC | gene rule | PMID
3,4-Dihydroxy-2-butanone-4-phosphate synthase | D-ribulose 5-phosphate(2-) -> 3,4-dihydroxy-2-butanone 4-phosphate + Formate + H+ | cytosol | 4.1.99.12 | 561177.4.peg.791 | -
riboflavin synthase | 4-(1-D-Ribitylamino)-5-aminouracil + 3,4-dihydroxy-2-butanone 4-phosphate -> 6,7-Dimethyl-8-(1-D-ribityl)lumazine + 2 H2O + phosphate | cytosol | 2.5.1.78, 2.5.1.9 | 561177.4.peg.789 and 561177.4.peg.790 | -
riboflavin synthase | 2 6,7-Dimethyl-8-(1-D-ribityl)lumazine -> 4-(1-D-Ribitylamino)-5-aminouracil + Riboflavin | cytosol | 2.5.1.9 | 561177.4.peg.792 | -
Riboflavin Kinase | ATP + Riboflavin -> ADP + FMN + H+ | cytosol | 2.7.1.26 | (561177.4.peg.1019 and 561177.4.peg.1020) or (561177.4.peg.1019 and 561177.4.peg.1020) | -
FMN Adenylyltransferase | ATP + FMN + H+ -> FAD + Diphosphate | cytosol | 2.7.7.2 | (561177.4.peg.1019 and 561177.4.peg.1020) or (561177.4.peg.1019 and 561177.4.peg.1020) | -
GTP cyclohydrolase II | GTP + 3 H2O -> 2,5-Diamino-6-hydroxy-4-(5-phosphoribosylamino)-pyrimidine + Formate + 2 H+ + Diphosphate | cytosol | - | 561177.4.peg.791 | -
diaminohydroxyphosphoribosylaminopyrimidine deaminase | 2,5-Diamino-6-hydroxy-4-(5-phosphoribosylamino)-pyrimidine + H2O + H+ -> 5-Amino-6-(5-phosphoribosylamino)uracil + Ammonium | cytosol | - | 561177.4.peg.793 | -
5-amino-6-(5-phosphoribosylamino)uracil reductase | 5-Amino-6-(5-phosphoribosylamino)uracil + H+ + NADPH -> 5-Amino-6-(5-phosphoribitylamino)uracil + NADP+ | cytosol | 1.1.1.193 | 561177.4.peg.793 | -
pyrimidine phosphatase | 5-Amino-6-(5-phosphoribitylamino)uracil + H2O -> 4-(1-D-Ribitylamino)-5-aminouracil + phosphate | cytosol | 3.1.3.-, 3.1.3.104 | - | -
GTP diphosphokinase | ATP + GTP -> AMP + Guanosine 3-diphosphate 5-triphosphate + H+ | cytosol | 2.7.6.5 | 561177.4.peg.714 | -

Genes: 561177.4.peg.793, 561177.4.peg.791, 561177.4.peg.1019, 561177.4.peg.1020, 561177.4.peg.714, 561177.4.peg.789, 561177.4.peg.790, 561177.4.peg.792

Subsystem: Vitamin B2 metabolism